Methionine and cysteine metabolism in Aeromonas hydrophila 14
Subsystem of AGORA2 Aeromonas hydrophila 14, a genome-scale metabolic model of Aeromonas hydrophila 14, version 2.01. It holds 28 reactions and 39 genes.

1. O-acetylhomoserine (thiol)-lyase, EC 2.5.1.49
   O-Acetyl-L-homoserine + Hydrogen sulfide => Acetate + H+ + L-homocysteine  (cytosol)
   Genes: 1268074.3.1836.peg or 1268074.3.493.peg

2. O-Acetyl-L-homoserine acetate-lyase, EC 2.5.1.49
   O-Acetyl-L-homoserine + Reduced thioredoxin + thiosulfate(2-) <=> Acetate + H+ + L-homocysteine + Sulfite + Oxidized thioredoxin  (cytosol)
   Genes: IC34_RS09050 or IC34_RS02450

3. cysteine synthase (Thiosulfate), EC 2.5.1.47
   O-Acetyl-L-serine + Reduced thioredoxin + thiosulfate(2-) <=> Acetate + L-cysteine + H+ + Sulfite + Oxidized thioredoxin  (cytosol)
   Genes: IC34_RS00035 or IC34_RS04740

4. O-Acetyl-L-homoserine succinate-lyase (adding cysteine), EC 2.5.1.48
   O-Acetyl-L-homoserine + L-cysteine => Acetate + L-cystathionine + H+  (cytosol)
   Genes: 1268074.3.1749.peg

5. cystathionine b-lyase, EC 4.4.1.8
   L-cystathionine + H2O => L-homocysteine + Ammonium + Pyruvate  (cytosol)
   Genes: 1268074.3.3816_18.peg

6. Adenosylhomocysteinase, EC 3.3.1.1
   S-Adenosyl-L-homocysteine + H2O <=> Adenosine + L-homocysteine  (cytosol)
   Genes: (IC34_RS00550 or WP_017766034.1) or (WP_017765828.1 or WP_017764170.1 or WP_017763882.1 or IC34_RS18100 or IC34_RS15155 or WP_010635693.1)

7. Cystathionine Beta-Synthase, EC 4.2.1.22
   L-homocysteine + L-serine => L-cystathionine + H2O  (cytosol)
   Genes: 1268074.3.7_5.peg or 1268074.3.950_5.peg

8. O-succinylhomoserine lyase reversible, EC 4.2.99.9
   L-cysteine + O-Succinyl-L-homoserine <=> L-cystathionine + H+ + Succinate  (cytosol)
   Genes: WP_005298856.1 or IC34_RS08640

9. homocysteine S-methyltransferase, EC 2.1.1.10
   S-Adenosyl-L-methionine + L-homocysteine => S-Adenosyl-L-homocysteine + H+ + L-methionine  (cytosol)
   Genes: 1268074.3.836.peg

10. Methyltransferase, EC 2.1.1.-
   5 Methyltetrahydropteroyltri L glutamate + S-Adenosyl-L-homocysteine + H+ <=> S-Adenosyl-L-methionine + Tetrahydropteroyltri L glutamate  (cytosol)
   Genes: IC34_RS05280

11. S-adenosyl-L-methionine:S-adenosyl-L-methionine 3-amino-3-carboxypropyltransferase
   3 S-Adenosyl-L-methionine <=> 3 5-Methylthioadenosine + 4 H+ + Nicotianamine  (cytosol)
   Genes: IC34_RS04740 or IC34_RS00035

12. S-adenosylhomocysteine nucleosidase reversible, EC 3.2.2.9
   S-Adenosyl-L-homocysteine + H2O <=> Adenine + S-Ribosyl-L-homocysteine  (cytosol)
   Genes: IC34_RS01170 and IC34_RS01170

13. S-ribosylhomocysteine cleavage enzyme, EC 4.4.1.21
   S-Ribosyl-L-homocysteine => 4,5-dihydroxy-2,3-pentanedione + L-homocysteine  (cytosol)
   Genes: IC34_RS13890 or WP_005308851.1

14. Homocysteine Methyltransferase, EC 2.1.1.10
   L-homocysteine + S-Methyl-L-methionine => H+ + 2 L-methionine  (cytosol)
   Genes: IC34_RS04165 or WP_017765604.1

15. Methionine Adenosyltransferase, EC 2.5.1.6
   ATP + H2O + L-methionine => S-Adenosyl-L-methionine + phosphate + Diphosphate  (cytosol)
   Genes: IC34_RS05185

16. L-methionine-S-oxide reductase, reversible, EC 1.8.4.13, 1.8.4.14
   L-Methionine Sulfoxide + Reduced thioredoxin <=> H2O + L-methionine + Oxidized thioredoxin  (cytosol)
   Genes: IC34_RS01755

17. Methionine Synthase, EC 2.1.1.13
   5-Methyltetrahydrofolate + L-homocysteine => H+ + L-methionine + 5,6,7,8-Tetrahydrofolate  (cytosol)
   Genes: 1268074.3.3005.peg

18. 5 methyltetrahydropteroyltriglutamate homocysteine S methyltransferase, EC 2.1.1.14
   5 Methyltetrahydropteroyltri L glutamate + L-homocysteine => L-methionine + Tetrahydropteroyltri L glutamate  (cytosol)
   Genes: 1268074.3.1061_18.peg

19. 3-sulfolactate bisulfite-lyase
   3-Sulfolactate <=> H+ + Pyruvate + Sulfite  (cytosol)
   Genes: WP_017764205.1 or IC34_RS18330

20. 3-Mercaptopyruvate:Cyanide Sulfurtransferase, EC 2.8.1.2
   3-mercaptopyruvate + Sulfite => Pyruvate + thiosulfate(2-)  (cytosol)
   Genes: IC34_RS19195

21. homoserine O-succinyltransferase, EC 2.3.1.46
   L-homoserine + Succinyl-CoA => CoA + O-Succinyl-L-homoserine  (cytosol)
   Genes: 1268074.3.3795.peg

22. O-succinylhomoserine lyase (H2S), irreversible, EC 4.2.99.9
   Hydrogen sulfide + O-Succinyl-L-homoserine => H+ + L-homocysteine + Succinate  (cytosol)
   Genes: IC34_RS09050

23. O-succinylhomoserine lyase (elimination)
   H2O + O-Succinyl-L-homoserine => 2-Oxobutanoate + H+ + Ammonium + Succinate  (cytosol)
   Genes: WP_005298856.1 or IC34_RS08640

24. 3-Mercaptopyruvate Sulfurtransferase, EC 2.8.1.2
   hydrogen cyanide + 3-mercaptopyruvate => H+ + Pyruvate + thiocyanate  (cytosol)
   Genes: IC34_RS19195

25. RE3009C
   Phosphoadenosine phosphosulfate + Reduced thioredoxin => 2 H+ + adenosine 3,5-bismonophosphate(4-) + Sulfite + Oxidized thioredoxin  (cytosol)
   Genes: unknown gene and IC34_RS20495

26. Serine acetyltransferase (EC 2.3.1.30)
   Acetyl-CoA + L-serine => O-Acetyl-L-serine + CoA  (cytosol)
   Genes: 1268074.3.3025_1.peg

27. cysteine synthase, EC 2.5.1.47
   O-Acetyl-L-serine + Hydrogen sulfide => Acetate + L-cysteine + H+  (cytosol)
   Genes: 1268074.3.7_5.peg or 1268074.3.950_5.peg

28. L-Serine Ammonia-Lyase Ec:4.3.1.17
   L-serine => Ammonium + Pyruvate  (cytosol)
   Genes: (IC34_RS13380 or IC34_RS13375) and (IC34_RS13380 or IC34_RS13375)